AGORA2 Streptococcus mutans 2VS1: Reactions with no subsystem
Organism: Streptococcus mutans 2VS1
12 reactions and 14 genes.

1. ATP synthase (four protons for one ATP), EC 3.6.3.14
   ADP [cytosol] + 4 H+ [extracellular space] + phosphate [cytosol] => ATP [cytosol] + H2O [cytosol] + 3 H+ [cytosol]
   Genes: SMU41_RS07525 and SMU41_RS07520 and unknown genes and (SMU41_RS07515 or I6L88_RS02085 [WP_002262939.1]) and SMU41_RS07535 and SMU41_RS07530 and unknown gene

2. cytochrome oxidase bd (ubiquinol-8: 2 protons), EC 1.10.3.14
   2 H+ [cytosol] + 0.5 O2 [cytosol] + Ubiquinol-8 [cytosol] => H2O [cytosol] + 2 H+ [extracellular space] + Ubiquinone-8 [cytosol]
   Genes: unknown genes and SMU41_RS06210 and unknown gene and SMU41_RS06215 and unknown gene

3. Fe2 NAD oxidoreductase
   2 Fe2+ + H+ + NAD+ <=> 2 Fe3+ + NADH  (cytosol)
   Genes: SMU41_RS06475

4. bio1
   0.0079397 10-Formyltetrahydrofolate + 0.0079397 2-Demethylmenaquinone 8 + 0.0079397 5-Methyltetrahydrofolate + 0.0079397 acyl carrier protein + 0.0018061 Peptidoglycan polymer (n subunits) + 0.0079397 Adenosylcobalamin + 0.0018061 Anteisoheptadecanoyllipoteichoic acid (n=24), linked, unsubstituted + 0.0018061 Anteisoheptadecanoyllipoteichoic acid (n=24), linked, N-acetyl-D-glucosamine + 0.0018061 Anteisoheptadecanoyllipoteichoic acid (n=24), linked, D-alanine substituted + 0.0018061 Anteisoheptadecanoyllipoteichoic acid (n=24), linked, glucose substituted + 0.26756 L-alanine + 0.0079397 S-Adenosyl-L-methionine + 0.1934 L-arginine + 0.14833 L-asparagine + 0.14833 L-aspartate + 41.2914 ATP + 0.0079397 calcium(2+) + 0.0079397 Chloride + 0.0085871 cardiolipin (tetraoctadecanoyl, n-C18:0) + 0.0085871 cardiolipin (14-methyl-hexadecanoyl, anteiso-C17) + 0.0085871 cardiolipin (15-methyl-hexadecanoyl, iso-C17) + 0.0079397 CoA + 0.0079397 Co2+ + 0.026124 CTP + 0.0079397 Cu2+ + 0.056954 L-cysteine + 0.01704 dATP + 0.009837 dCTP + 0.009837 dGTP + DNA replication + 0.01704 dTTP + 0.0079397 FAD + 0.0079397 Fe2+ + 0.0079397 Fe3+ + 0.261 L-glutamine + 0.261 L-glutamate + 0.40933 Glycine + 0.0018061 glycerol teichoic acid (n=45), linked, unsubstituted + 0.0018061 glycerol teichoic acid (n=45), linked, D-ala substituted + 0.0018061 glycerol teichoic acid (n=45), linked, glucose substituted + 0.0079397 Reduced glutathione + 0.042403 GTP + 41.257 H+ + 0.081948 L-histidine + 0.0018061 Isoheptadecanoyllipoteichoic acid (n=24), linked, unsubstituted + 0.0018061 Isoheptadecanoyllipoteichoic acid (n=24), linked, N-acetyl-D-glucosamine + 0.0018061 Isoheptadecanoyllipoteichoic acid (n=24), linked, D-alanine substituted + 0.0018061 Isoheptadecanoyllipoteichoic acid (n=24), linked, glucose substituted + 0.27043 L-isoleucine + 0.0079397 potassium + 0.34746 L-leucine + 0.3237 L-lysine + 0.1135 L-methionine + 0.0079397 magnesium + 0.0079397 Mn2+ + 0.0079397 Menaquinone 8 + 0.0079397 NAD+ + 0.0079397 NADP+ + 0.0085871 phosphatidylethanolamine (dioctadecanoyl, n-C18:0) + 0.0085871 Phosphatidylethanolamine (14-methyl-hexadecanoyl, anteiso-C17) + 0.0085871 Phosphatidylethanolamine (15-methyl-hexadecanoyl, iso-C17) + 0.0085871 Phosphatidylglycerol (dioctadecanoyl, n-C18:0) + 0.0085871 Phosphatidylglycerol (14-methyl-hexadecanoyl, anteiso-C17) + 0.0085871 Phosphatidylglycerol (15-methyl-hexadecanoyl, iso-C17) + 0.17619 L-phenylalanine + 0.0079397 Protoheme + 0.16103 L-proline + Protein biosynthesis + 0.0079397 Putrescine + 0.0079397 Pyridoxal 5-phosphate + 0.0079397 Ubiquinone-8 + 0.0079397 Riboflavin + RNA transcription + 0.21675 L-serine + 0.0079397 Siroheme + 0.0079397 sulfate + 0.0079397 Spermidine + 0.0018061 Stearoyllipoteichoic acid (n=24), linked, unsubstituted + 0.0018061 Stearoyllipoteichoic acid (n=24), linked, N-acetyl-D-glucosamine + 0.0018061 Stearoyllipoteichoic acid (n=24), linked, D-alanine substituted + 0.0018061 Stearoyllipoteichoic acid (n=24), linked, glucose substituted + 0.0018061 minor teichoic acid (acetylgalactosamine glucose phosphate, n=30) + 0.0079397 5,6,7,8-Tetrahydrofolate + 0.0079397 Thiamine diphosphate + 0.18684 L-threonine + 0.054496 L-tryptophan + 0.11104 L-tyrosine + 0.0018061 Undecaprenyl diphosphate + 0.028225 UTP + 0.30772 L-valine + 0.0079397 Zinc => 0.0072242 Peptidoglycan polymer (n-1 subunits) + 41.257 ADP + 0.0079397 apoprotein + Produced biomass + 0.0079397 Cobinamide + 0.0079397 5,6-Dimethylbenzimidazole + 45.354 H2O + 41.2491 phosphate + 0.1849 Diphosphate  (cytosol)

5. flavin reductase (NAD), EC 1.5.1.36, 1.5.1.41
   H+ + NADH + Riboflavin => NAD+ + Reduced riboflavin  (cytosol)
   Genes: SMU41_RS01045

6. ferredoxin oxidoreductase, EC 1.18.1.2
   Reduced ferredoxin + NADP+ <=> Oxidized ferredoxin + H+ + NADPH  (cytosol)
   Genes: WP_002267229.1

7. NADH dehydrogenase (menaquinone-8 & 0 protons), EC 1.6.5.3
   H+ + Menaquinone 8 + NADH => Menaquinol 8 + NAD+  (cytosol)
   Genes: WP_012997926.1 or WP_002277621.1

8. NADH dehydrogenase (ubiquinone-8 ), EC 1.6.5.3
   H+ + NADH + Ubiquinone-8 => NAD+ + Ubiquinol-8  (cytosol)
   Genes: WP_012997926.1 or WP_002277621.1

9. NADH dehydrogenase (ubiquinone-8 & 3.5 protons), EC 1.6.5.3
   4.5 H+ [cytosol] + NADH [cytosol] + Ubiquinone-8 [cytosol] => 3.5 H+ [extracellular space] + NAD+ [cytosol] + Ubiquinol-8 [cytosol]
   Genes: WP_002268749.1

10. NADH dehydrogenase (menaquinone-8 & 2 protons), EC 1.6.5.3
   3 H+ [cytosol] + Menaquinone 8 [cytosol] + NADH [cytosol] => 2 H+ [extracellular space] + Menaquinol 8 [cytosol] + NAD+ [cytosol]
   Genes: WP_002268749.1

11. NADH dehydrogenase (demethylmenaquinone-8 & 2.8 protons), EC 1.6.5.3
   2-Demethylmenaquinone 8 [cytosol] + 3.8 H+ [cytosol] + NADH [cytosol] => 2-Demethylmenaquinol 8 [cytosol] + 2.8 H+ [extracellular space] + NAD+ [cytosol]
   Genes: WP_002268749.1

12. NADH dehydrogenase (demethylmenaquinone-8 & 0 protons), EC 1.6.5.3
   2-Demethylmenaquinone 8 + H+ + NADH => 2-Demethylmenaquinol 8 + NAD+  (cytosol)
   Genes: WP_012997926.1 or WP_002277621.1